Pentose and glucuronate interconversions in Homo sapiens
Subsystem of ecModel_batch (SysBioChalmers/EnzymeConstrained_humanModels), a genome-scale metabolic model of Homo sapiens. It holds 26 reactions and 13 genes.

1. (arm)
   H+ + L-arabinose + NADPH → pmet_HMR_8341  (cytosol)
   Genes: AKR7A2 or AKR1B1 or AKR1A1

2. (No1)
   pmet_HMR_8341 [cytosol] + 1.5518e-06 prot_O43488 [extracellular] → L-arabitol [cytosol] + NADP+ [cytosol]
   Genes: AKR7A2

3. (No2)
   1.9425e-06 prot_P15121 [extracellular] + pmet_HMR_8341 [cytosol] → L-arabitol [cytosol] + NADP+ [cytosol]
   Genes: AKR1B1

4. (No3)
   4.2735e-05 prot_P14550 [extracellular] + pmet_HMR_8341 [cytosol] → L-arabitol [cytosol] + NADP+ [cytosol]
   Genes: AKR1A1

5. (No1)
   ATP [cytosol] + D-ribulose [cytosol] + 2.8345e-05 prot_Q9H477 [extracellular] → ADP [cytosol] + H+ [cytosol] + ribulose-5-phosphate [cytosol]
   Genes: RBKS

6. (No1)
   H2O [cytosol] + UDP-glucuronate [cytosol] + 5.0875e-08 prot_Q9Y673 [extracellular] → D-glucuronate 1-phosphate [cytosol] + 2 H+ [cytosol] + UMP [cytosol]
   Genes: ALG5

7. (No1)
   H2O [cytosol] + UDP-glucuronate [cytosol] + 0.00016437 prot_Q8NBZ7 [extracellular] → glucuronate [cytosol] + H+ [cytosol] + UDP [cytosol]
   Genes: UXS1

8. (No1)
   glucuronate [cytosol] + H+ [cytosol] + NADPH [cytosol] + 4.2735e-05 prot_P14550 [extracellular] → L-gulonate [cytosol] + NADP+ [cytosol]
   Genes: AKR1A1

9. (reversible) (No1)
   L-gulonate [cytosol] + NAD+ [cytosol] + 3.7538e-05 prot_Q9Y2S2 [extracellular] → 3-dehydro-L-gulonate [cytosol] + H+ [cytosol] + NADH [cytosol]
   Genes: CRYL1

10. (No1)
   3-dehydro-L-gulonate [cytosol] + H+ [cytosol] + NADH [cytosol] + 3.7538e-05 prot_Q9Y2S2 [extracellular] → L-gulonate [cytosol] + NAD+ [cytosol]
   Genes: CRYL1

11. (reversible) (No1)
   L-gulonate [cytosol] + NADP+ [cytosol] + 2.0839e-07 prot_P14550 [extracellular] → glucuronate [cytosol] + H+ [cytosol] + NADPH [cytosol]
   Genes: AKR1A1

12. (No1)
   H+ [cytosol] + L-xylulose [cytosol] + NADPH [cytosol] + 0.00018519 prot_Q7Z4W1 [extracellular] → NADP+ [cytosol] + xylitol [cytosol]
   Genes: DCXR

13. (arm)
   NAD+ + xylitol → pmet_HMR_4591  (cytosol)
   Genes: PECR or MECR

14. (No1)
   pmet_HMR_4591 [cytosol] + 8.7627e-05 prot_Q9BY49 [extracellular] → H+ [cytosol] + L-xylulose [cytosol] + NADH [cytosol]
   Genes: PECR

15. (No2)
   pmet_HMR_4591 [cytosol] + 7.8006e-07 prot_Q9BV79 [extracellular] → H+ [cytosol] + L-xylulose [cytosol] + NADH [cytosol]
   Genes: MECR

16. (No1)
   NAD+ [cytosol] + xylitol [cytosol] + 0.00010288 prot_Q00796 [extracellular] → D-xylulose [cytosol] + H+ [cytosol] + NADH [cytosol]
   Genes: SORD

17. (reversible) (No1)
   ATP [cytosol] + D-xylulose [cytosol] + 7.9365e-06 prot_O75191 [extracellular] → ADP [cytosol] + D-xylulose-5-phosphate [cytosol] + H+ [cytosol]
   Genes: XYLB

18. (No1)
   ADP [cytosol] + D-xylulose-5-phosphate [cytosol] + H+ [cytosol] + 7.9365e-06 prot_O75191 [extracellular] → ATP [cytosol] + D-xylulose [cytosol]
   Genes: XYLB

19. (reversible) (arm)
   NADP+ + xylitol → pmet_HMR_4592_REV  (cytosol)
   Genes: AKR1B1 or AKR1B10

20. (reversible) (No1)
   1.9425e-06 prot_P15121 [extracellular] + pmet_HMR_4592_REV [cytosol] → D-xylose [cytosol] + H+ [cytosol] + NADPH [cytosol]
   Genes: AKR1B1

21. (arm)
   D-xylose + H+ + NADPH → pmet_HMR_4592  (cytosol)
   Genes: AKR1B1 or AKR1B10

22. (No1)
   0.0001634 prot_P15121 [extracellular] + pmet_HMR_4592 [cytosol] → NADP+ [cytosol] + xylitol [cytosol]
   Genes: AKR1B1

23. (No2)
   1.5518e-06 prot_O60218 [extracellular] + pmet_HMR_4592 [cytosol] → NADP+ [cytosol] + xylitol [cytosol]
   Genes: AKR1B10

24. (reversible) (No2)
   1.1067e-06 prot_O60218 [extracellular] + pmet_HMR_4592_REV [cytosol] → D-xylose [cytosol] + H+ [cytosol] + NADPH [cytosol]
   Genes: AKR1B10

25. (No1)
   glucuronate [endoplasmic reticulum] + H+ [endoplasmic reticulum] + NADPH [endoplasmic reticulum] + 4.2735e-05 prot_P14550 [extracellular] → L-gulonate [endoplasmic reticulum] + NADP+ [endoplasmic reticulum]
   Genes: AKR1A1

26. (reversible) (No1)
   L-gulonate [endoplasmic reticulum] + NADP+ [endoplasmic reticulum] + 2.0839e-07 prot_P14550 [extracellular] → glucuronate [endoplasmic reticulum] + H+ [endoplasmic reticulum] + NADPH [endoplasmic reticulum]
   Genes: AKR1A1

Genes: DCXR, PECR, MECR, AKR1B1, AKR1B10, SORD, XYLB, AKR7A2, AKR1A1, CRYL1, RBKS, ALG5, UXS1